679190.3 (emmamglass/bacterialvaginosis_interactions): Pentose and glucuronate interconversions
Organism: Hoylesella buccalis ATCC 35310
3 reactions and 2 genes.
The model file names no subsystems; reactions are grouped by the subsystem or pathway that their identifiers have in BiGG, VMH, KEGG or MetaCyc, so a group may be only a fragment of its pathway.
Identifiers like bun:Bun01g_08200 are KEGG genes, often of other species, which seem to stand in for this genome's matching genes.

1. ATP:D-ribulose 5-phosphotransferase (rxn15219_c), EC 2.7.1.16
   alpha-D-Ribulose + ATP <-> ADP + H+ + D-Ribulose5-phosphate  (cytosol)
   Genes: bun:Bun01g_08200

2. ATP:L-ribulose 5-phosphotransferase (rxn01763_c), EC 2.7.1.16
   L-Ribulose + ATP <-> L-ribulose-5-phosphate + ADP + H+  (cytosol)
   Genes: bun:Bun01g_08200

3. L-ribulose-5-phosphate 4-epimerase (rxn04082_c), EC 5.1.3.4
   L-ribulose-5-phosphate <-> D-Xylulose5-phosphate  (cytosol)
   Genes: myr:MYRA21_3191